A KEGG organism pathway
Organism: Xanthomonas citri subsp. citri Aw12879 (Prokaryotes > Bacteria > other Gammaproteobacteria > Xanthomonas)
The steps and any description are KEGG's general ones. This genome's genes are matched to them by orthology.

## Reaction sequence 1
1. UDP => dUDP. dUDP + Thioredoxin disulfide + H2O <=> Thioredoxin + UDP (R02018, EC 1.17.4.1). Catalysed by ribonucleoside-diphosphate reductase alpha chain: nrdA (XCAW_00227); ribonucleoside-diphosphate reductase beta chain: nrdF (XCAW_00228).
2. dUDP <=> dUTP. ATP + dUDP <=> ADP + dUTP (R02331, EC 2.7.4.6). Catalysed by nucleoside-diphosphate kinase: ndk (XCAW_01809).
3. dUTP => dUMP. dUTP + H2O <=> dUMP + Diphosphate (R02100, EC 3.6.1.23). Catalysed by dUTP diphosphatase: dut (XCAW_00366).
4. dUMP => dTMP. dUMP + 5,10-Methylenetetrahydrofolate <=> Dihydrofolate + dTMP (R02101, EC 2.1.1.45). Catalysed by thymidylate synthase: thyA (XCAW_03737).
5. dTMP => dTDP. ATP + dTMP <=> ADP + dTDP (R02094, EC 2.7.4.9). Catalysed by dTMP kinase: tmk (XCAW_00287).
6. dTDP <=> dTTP. ATP + dTDP <=> ADP + dTTP (R02093, EC 2.7.4.6). Catalysed by nucleoside-diphosphate kinase: ndk.

## Reaction sequence 2
1. UMP <=> UDP. ATP + UMP <=> ADP + UDP (R00158, EC 2.7.4.22). Catalysed by uridylate kinase: pyrH (XCAW_02925).
2. UDP <=> UTP. ATP + UDP <=> ADP + UTP (R00156, EC 2.7.4.6). Catalysed by nucleoside-diphosphate kinase: ndk.
3. UTP => CTP. ATP + UTP + Ammonia <=> ADP + Orthophosphate + CTP (R00571, EC 6.3.4.2). Catalysed by CTP synthase: pyrG (XCAW_02354). Alternatively: ATP + UTP + L-Glutamine + H2O <=> ADP + Orthophosphate + CTP + L-Glutamate (R00573, EC 6.3.4.2). Catalysed by CTP synthase: pyrG.
4. CTP <=> CDP. ATP + CDP <=> ADP + CTP (R00570, EC 2.7.4.6). Catalysed by nucleoside-diphosphate kinase: ndk.

## Reaction sequence 3
1. ADP => dADP. dADP + Thioredoxin disulfide + H2O <=> Thioredoxin + ADP (R02017, EC 1.17.4.1). Catalysed by ribonucleoside-diphosphate reductase alpha chain: nrdA; ribonucleoside-diphosphate reductase beta chain: nrdF.
2. dADP => dATP. ATP + dADP <=> ADP + dATP (R01137, EC 2.7.4.6). Catalysed by nucleoside-diphosphate kinase: ndk.
3. New starting compound: GDP => dGDP. dGDP + Thioredoxin disulfide + H2O <=> GDP + Thioredoxin (R02019, EC 1.17.4.1). Catalysed by ribonucleoside-diphosphate reductase alpha chain: nrdA; ribonucleoside-diphosphate reductase beta chain: nrdF.
4. dGDP => dGTP. ATP + dGDP <=> ADP + dGTP (R01857, EC 2.7.4.6). Catalysed by nucleoside-diphosphate kinase: ndk.
5. New starting compound: CDP => dCDP. dCDP + Thioredoxin disulfide + H2O <=> Thioredoxin + CDP (R02024, EC 1.17.4.1). Catalysed by ribonucleoside-diphosphate reductase alpha chain: nrdA; ribonucleoside-diphosphate reductase beta chain: nrdF.
6. dCDP <=> dCTP. ATP + dCDP <=> ADP + dCTP (R02326, EC 2.7.4.6). Catalysed by nucleoside-diphosphate kinase: ndk.
7. New starting compound: UDP => dUDP. Reaction R02018 (nrdA, nrdF), as in step 1 of reaction sequence 1.
8. dUDP <=> dUTP. Reaction R02331 (ndk), as in step 2 of reaction sequence 1.

## Reaction sequence 4
1. L-Glutamine => Carbamoyl phosphate. 2 ATP + L-Glutamine + HCO3- + H2O <=> 2 ADP + Orthophosphate + L-Glutamate + Carbamoyl phosphate (R00575, EC 6.3.5.5). Catalysed by carbamoyl-phosphate synthase large subunit: carB (XCAW_02537); carbamoyl-phosphate synthase small subunit: carA (XCAW_02539).
2. Carbamoyl phosphate => N-Carbamoyl-L-aspartate. Carbamoyl phosphate + L-Aspartate <=> Orthophosphate + N-Carbamoyl-L-aspartate (R01397, EC 2.1.3.2). Catalysed by aspartate carbamoyltransferase catalytic subunit: pyrB (XCAW_03194).
3. N-Carbamoyl-L-aspartate <=> (S)-Dihydroorotate. (S)-Dihydroorotate + H2O <=> N-Carbamoyl-L-aspartate (R01993, EC 3.5.2.3). Catalysed by dihydroorotase: pyrC (XCAW_02025).
4. (S)-Dihydroorotate <=> Orotate. (S)-Dihydroorotate + Quinone <=> Orotate + Hydroquinone (R01868, EC 1.3.5.2). Catalysed by dihydroorotate dehydrogenase: pyrD (XCAW_02600).
5. Orotate + 5-Phospho-alpha-D-ribose 1-diphosphate <=> Orotidine 5'-phosphate. Orotidine 5'-phosphate + Diphosphate <=> Orotate + 5-Phospho-alpha-D-ribose 1-diphosphate (R01870, EC 2.4.2.10). Catalysed by orotate phosphoribosyltransferase: pyrE (XCAW_00376).
6. Orotidine 5'-phosphate => UMP. Orotidine 5'-phosphate <=> UMP + CO2 (R00965, EC 4.1.1.23). Catalysed by orotidine-5'-phosphate decarboxylase: pyrF (XCAW_00398).

## Further reactions
  3-Oxopropanoate => 3-Hydroxypropanoate. 3-Hydroxypropanoate + NADP+ <=> 3-Oxopropanoate + NADPH + H+ (R09289, EC 1.1.1.-). Catalysed by 3-hydroxypropanoate dehydrogenase: nfnB (XCAW_00968).
  Uracil => UMP. UMP + Diphosphate <=> Uracil + 5-Phospho-alpha-D-ribose 1-diphosphate (R00966, EC 2.4.2.9). Catalysed by uracil phosphoribosyltransferase: upp (XCAW_02198).
  UMP => Uridine. UMP + H2O <=> Uridine + Orthophosphate (R00963, EC 3.1.3.5). Catalysed by 5'-nucleotidase: XCAW_02729; 5'/3'-nucleotidase: surE (XCAW_02345).
  UMP => Uracil. UMP + H2O <=> Uracil + D-Ribose 5-phosphate (R12955, EC 3.2.2.10). Catalysed by pyrimidine/purine-5'-nucleotide nucleosidase: XCAW_01505.
  dUMP => dUDP. ATP + dUMP <=> ADP + dUDP (R02098, EC 2.7.4.9). Catalysed by dTMP kinase: tmk.
  dUMP => Deoxyuridine. dUMP + H2O <=> Deoxyuridine + Orthophosphate (R02102, EC 3.1.3.5). Catalysed by 5'-nucleotidase: XCAW_02729; 5'/3'-nucleotidase: surE.
  Deoxyuridine => dUMP. ATP + Deoxyuridine <=> ADP + dUMP (R02099, EC 2.7.1.21). Catalysed by thymidine kinase: tdk (XCAW_00392).
  dTMP => Thymidine. dTMP + H2O <=> Thymidine + Orthophosphate (R01569, EC 3.1.3.5). Catalysed by 5'-nucleotidase: XCAW_02729; 5'/3'-nucleotidase: surE.
  Thymidine => dTMP. ATP + Thymidine <=> ADP + dTMP (R01567, EC 2.7.1.21). Catalysed by thymidine kinase: tdk.
  dTMP => Thymine. dTMP + H2O <=> Thymine + 2-Deoxy-D-ribose 1-phosphate (R12956, EC 3.2.2.10). Catalysed by pyrimidine/purine-5'-nucleotide nucleosidase: XCAW_01505.
  dTTP => dTMP. dTTP + H2O <=> dTMP + Diphosphate (R11323, EC 3.6.1.9, 3.6.1.-). Catalysed by nucleoside triphosphate diphosphatase: mazG (XCAW_03351); nucleoside triphosphate pyrophosphatase: maf (XCAW_01402).
  UTP => UMP. UTP + H2O <=> UMP + Diphosphate (R00662, EC 3.6.1.9, 3.6.1.-). Catalysed by nucleoside triphosphate diphosphatase: mazG; nucleoside triphosphate pyrophosphatase: maf; UTP pyrophosphatase: XCAW_02994.
  CTP => CMP. CTP + H2O <=> CMP + Diphosphate (R00515, EC 3.6.1.9, 3.6.1.-). Catalysed by nucleoside triphosphate diphosphatase: mazG; nucleoside triphosphate pyrophosphatase: maf.
  CMP => Cytosine. CMP + H2O <=> Cytosine + D-Ribose 5-phosphate (R00510, EC 3.2.2.10). Catalysed by pyrimidine/purine-5'-nucleotide nucleosidase: XCAW_01505.
  Cytosine => Uracil. Cytosine + H2O <=> Uracil + Ammonia (R00974, EC 3.5.4.1). Catalysed by cytosine/creatinine deaminase: codA (XCAW_03942).
  CMP => Cytidine. CMP + H2O <=> Cytidine + Orthophosphate (R00511, EC 3.1.3.5). Catalysed by 5'-nucleotidase: XCAW_02729; 5'/3'-nucleotidase: surE.
  CMP <=> CDP. ATP + CMP <=> ADP + CDP (R00512, EC 2.7.4.25). Catalysed by CMP/dCMP kinase: cmk (XCAW_01964).
  dCMP => Deoxycytidine. dCMP + H2O <=> Deoxycytidine + Orthophosphate (R01664, EC 3.1.3.5). Catalysed by 5'-nucleotidase: XCAW_02729; 5'/3'-nucleotidase: surE.
  dCMP <=> dCDP. ATP + dCMP <=> ADP + dCDP (R01665, EC 2.7.4.25). Catalysed by CMP/dCMP kinase: cmk.
  2'-Deoxy-5-hydroxymethylcytidine-5'-diphosphate => 2'-Deoxy-5-hydroxymethylcytidine-5'-triphosphate. 2'-Deoxy-5-hydroxymethylcytidine-5'-diphosphate + ATP <=> 2'-Deoxy-5-hydroxymethylcytidine-5'-triphosphate + ADP (R00139, EC 2.7.4.6). Catalysed by nucleoside-diphosphate kinase: ndk.
  dCTP => dUTP. dCTP + H2O <=> dUTP + Ammonia (R02325, EC 3.5.4.13). Catalysed by dCTP deaminase: dcd (XCAW_01433).
  5-Methylcytosine => Thymine. 5-Methylcytosine + H2O <=> Thymine + Ammonia (R01411, EC 3.5.4.1). Catalysed by cytosine/creatinine deaminase: codA.
  3'-UMP => Uridine. 3'-UMP + H2O <=> Uridine + Orthophosphate (R01877, EC 3.1.3.6). Catalysed by 5'/3'-nucleotidase: surE.
  3'-CMP => Cytidine. 3'-CMP + H2O <=> Cytidine + Orthophosphate (R02370, EC 3.1.3.6). Catalysed by 5'/3'-nucleotidase: surE.

The pathway described above: Pyrimidine metabolism - Xanthomonas citri subsp. citri Aw12879
KEGG pathway xci00240
Class: Metabolism > Nucleotide metabolism

## Modules complete in this genome
  Pyrimidine ribonucleotide biosynthesis, UMP => UDP/UTP,CDP/CTP (M00052)
  Deoxyribonucleotide biosynthesis, ADP/GDP/CDP/UDP => dATP/dGTP/dCTP/dUTP (M00053)
  Pyrimidine deoxyribonucleotide biosynthesis, UDP => dTTP (M00938)
